One subsystem of AGORA2 Lactobacillus gasseri 202 4, a genome-scale metabolic model of Lactobacillus gasseri 202 4, version 2.01: 4 reactions and 2 genes.
Reactions are grouped by the subsystem they have in other AGORA2 strains.

- 5-Deoxyadenosine + H2O => 5-deoxyribose + Adenine in the cytoplasm. 5-deoxyadenosine nuclosidase, no gene assigned.
- S-Adenosyl-L-methionine + H+ => S-Adenosylmethioninamine + CO2 in the cytoplasm. Adenosylmethionine Decarboxylase (EC 4.1.1.50), no gene assigned.
- 2-Oxoglutarate + erythro-4-hydroxy-L-glutamate(1-) => 4-hydroxy-2-oxoglutarate(2-) + L-glutamate in the cytoplasm. L-Erythro-4-Hydroxyglutamate:2-Oxoglutarate Aminotransferase (EC 2.6.1.1), encoded by HMPREF0890_RS05665.
- 5-Methylthioadenosine + H2O => 5-Methylthio-D-ribose + Adenine in the cytoplasm. methylthioadenosine nucleosidase (EC 3.2.2.16), encoded by HMPREF0890_RS07245 and HMPREF0890_RS07245.

Subsystem: Arginine and proline metabolism